# Cardiolipin Biosynthesis CL(a-13:0/a-13:0/i-22:0/i-20:0) (SMP0043945, PW044849)

Organism: Homo sapiens
Category: Disease

## Summary
Cardiolipin (CL) is an important component of the inner mitochondrial membrane where it constitutes about 20% of the total lipid composition. It is essential for the optimal function of numerous enzymes that are involved in mitochondrial energy metabolism. (Wikipedia) Cardiolipin biosynthesis occurs mainly in the mitochondria, but there also exists an alternative synthesis route for CDP-diacylglycerol that takes place in the endoplasmic reticulum. This second route may supplement this pathway. All membrane-localized enzymes are coloured dark green in the image. First, dihydroxyacetone phosphate (or glycerone phosphate) from glycolysis is used by the cytosolic enzyme glycerol-3-phosphate dehydrogenase [NAD(+)] to synthesize sn-glycerol 3-phosphate. Second, the mitochondrial outer membrane enzyme glycerol-3-phosphate acyltransferase esterifies an acyl-group to the sn-1 position of sn-glycerol 3-phosphate to form 1-acyl-sn-glycerol 3-phosphate (lysophosphatidic acid or LPA). Third, the enzyme 1-acyl-sn-glycerol-3-phosphate acyltransferase converts LPA into phosphatidic acid (PA or 1,2-diacyl-sn-glycerol 3-phosphate) by esterifying an acyl-group to the sn-2 position of the glycerol backbone. PA is then transferred to the inner mitochondrial membrane to continue cardiolipin synthesis. Fourth, magnesium-dependent phosphatidate cytidylyltransferase catalyzes the conversion of PA into CDP-diacylglycerol. Fifth, CDP-diacylglycerol--glycerol-3-phosphate 3-phosphatidyltransferase synthesizes phosphatidylglycerophosphate (PGP). Sixth, phosphatidylglycerophosphatase and protein-tyrosine phosphatase dephosphorylates PGP to form phosphatidylglycerol (PG). Last, cardiolipin synthase catalyzes the synthesis of cardiolipin by transferring a phosphatidyl group from a second CDP-diacylglycerol to PG. It requires a divalent metal cation cofactor. Newly synthesized cardiolipins undergo remodeling, a process carried out by the enzyme tafazzin. A mutated tafazzin gene disrupts this post-synthetic remodeling and causes Barth syndrome (BTHS), an X-linked human disease (PMID: 16973164). BTHS patients seem to lack acyl specificity and consequently, many potential cardiolipin species can exist (PMID: 16226238).

## Steps
1. NADH + Dihydroxyacetone phosphate + Hydrogen Ion => NAD + Glycerol 3-phosphate; catalyst: Glycerol-3-phosphate dehydrogenase [NAD(+)], cytoplasmic (GPD1)
2. Anteisotridecanoyl-CoA + Glycerol 3-phosphate => Coenzyme A + LPA(a-13:0/0:0); catalyst: Glycerol-3-phosphate acyltransferase 1, mitochondrial (GPAM)
3. Anteisotridecanoyl-CoA + LPA(a-13:0/0:0) => Coenzyme A + PA(a-13:0/a-13:0); catalyst: 1-acyl-sn-glycerol-3-phosphate acyltransferase epsilon (AGPAT5)
4. Cytidine triphosphate + PA(a-13:0/a-13:0) => CDP-DG(a-13:0/a-13:0) + Pyrophosphate; catalyst: Phosphatidate cytidylyltransferase 2 (CDS2); EC 2.7.7.41
5. CDP-DG(a-13:0/a-13:0) + Glycerol 3-phosphate => Cytidine monophosphate + PGP(a-13:0/a-13:0); catalyst: CDP-diacylglycerol--glycerol-3-phosphate 3-phosphatidyltransferase, mitochondrial (PGS1); EC 2.7.8.5
6. Water + PGP(a-13:0/a-13:0) => Phosphate + PG(a-13:0/a-13:0); catalyst: Phosphatidylglycerophosphatase and protein-tyrosine phosphatase 1 (PTPMT1)
7. CDP-DG(i-22:0/i-20:0) + PG(a-13:0/a-13:0) => Cytidine monophosphate + CL(a-13:0/a-13:0/i-22:0/i-20:0); catalyst: Cardiolipin synthase (CRLS1)

## Linked pathways
Glycolysis via Dihydroxyacetone phosphate

## Proteins
Phosphatidate cytidylyltransferase 2 (CDS2, O95674); Cardiolipin synthase (CRLS1, Q9UJA2); CDP-diacylglycerol--glycerol-3-phosphate 3-phosphatidyltransferase, mitochondrial (PGS1, Q32NB8); Glycerol-3-phosphate acyltransferase 1, mitochondrial (GPAM, Q9HCL2); Glycerol-3-phosphate dehydrogenase [NAD(+)], cytoplasmic (GPD1, P21695); Phosphatidylglycerophosphatase and protein-tyrosine phosphatase 1 (PTPMT1, Q8WUK0); 1-acyl-sn-glycerol-3-phosphate acyltransferase epsilon (AGPAT5, Q9NUQ2)

## Metabolites
Anteisotridecanoyl-CoA; CDP-DG(a-13:0/a-13:0); CDP-DG(i-22:0/i-20:0); CL(a-13:0/a-13:0/i-22:0/i-20:0); Coenzyme A; Cytidine monophosphate; Cytidine triphosphate; Dihydroxyacetone phosphate; Glycerol 3-phosphate; Hydrogen Ion; LPA(a-13:0/0:0); NAD; NADH; PA(a-13:0/a-13:0); PG(a-13:0/a-13:0); PGP(a-13:0/a-13:0); Phosphate; Pyrophosphate; Water

## References
PMID 16678169, PMID 21173190, PMID 22409430, PMID 18238778, PMID 16460752, PMID 24549054, PMID 7772607, PMID 14702039, PMID 17974005